Pathway: Metabolic pathways - Sphingobium sp. YG1 (part 1 of 8)
KEGG pathway spyg01100
Organism: Sphingobium sp. YG1 (Prokaryotes > Bacteria > Alphaproteobacteria > Sphingobium)
Genes are placed on KEGG's reference pathway by orthology. The organism may not use every step.
Class: Pathway map

## Fatty acid biosynthesis, elongation (module M00083, complete in this genome)
1. Acetyl-[acyl-carrier protein] + Malonyl-[acyl-carrier protein] <=> Acetoacetyl-[acp]. Acetyl-[acyl-carrier protein] + Malonyl-[acyl-carrier protein] <=> Acetoacetyl-[acp] + CO2 + Acyl-carrier protein (R04355, EC 2.3.1.179). Catalysed by 3-oxoacyl-[acyl-carrier-protein] synthase II: YGS_C1P0461.
2. Acetoacetyl-[acp] <=> (3R)-3-Hydroxybutanoyl-[acyl-carrier protein]. (3R)-3-Hydroxybutanoyl-[acyl-carrier protein] + NADP+ <=> Acetoacetyl-[acp] + NADPH + H+ (R04533, EC 1.1.1.100). Catalysed by 3-oxoacyl-[acyl-carrier protein] reductase: YGS_C1P0458, YGS_C1P1164, YGS_C2P0758.
3. (3R)-3-Hydroxybutanoyl-[acyl-carrier protein] <=> But-2-enoyl-[acyl-carrier protein]. (3R)-3-Hydroxybutanoyl-[acyl-carrier protein] <=> But-2-enoyl-[acyl-carrier protein] + H2O (R04428, EC 4.2.1.59). Catalysed by 3-hydroxyacyl-[acyl-carrier-protein] dehydratase: YGS_C1P1581.
4. But-2-enoyl-[acyl-carrier protein] <=> Butyryl-[acp]. Butyryl-[acp] + NAD+ <=> But-2-enoyl-[acyl-carrier protein] + NADH + H+ (R04429, EC 1.3.1.9). Catalysed by enoyl-[acyl-carrier protein] reductase I: YGS_C1P3006, YGS_C2P0752; enoyl-[acyl-carrier protein] reductase II: YGS_C1P0062. Alternatively: Butyryl-[acp] + NADP+ <=> But-2-enoyl-[acyl-carrier protein] + NADPH + H+ (R04430, EC 1.3.1.10). Catalysed by enoyl-[acyl-carrier protein] reductase I: YGS_C1P3006, YGS_C2P0752.
5. Butyryl-[acp] + Malonyl-[acyl-carrier protein] <=> 3-Oxohexanoyl-[acp]. Butyryl-[acp] + Malonyl-[acyl-carrier protein] <=> 3-Oxohexanoyl-[acp] + CO2 + Acyl-carrier protein (R04952, EC 2.3.1.179). Catalysed by 3-oxoacyl-[acyl-carrier-protein] synthase II: YGS_C1P0461.
6. 3-Oxohexanoyl-[acp] <=> (3R)-3-Hydroxyhexanoyl-[acyl-carrier protein]. (3R)-3-Hydroxyhexanoyl-[acyl-carrier protein] + NADP+ <=> 3-Oxohexanoyl-[acp] + NADPH + H+ (R04953, EC 1.1.1.100). Catalysed by 3-oxoacyl-[acyl-carrier protein] reductase: YGS_C1P0458, YGS_C1P1164, YGS_C2P0758.
7. (3R)-3-Hydroxyhexanoyl-[acyl-carrier protein] <=> trans-Hex-2-enoyl-[acp]. (3R)-3-Hydroxyhexanoyl-[acyl-carrier protein] <=> trans-Hex-2-enoyl-[acp] + H2O (R04954, EC 4.2.1.59). Catalysed by 3-hydroxyacyl-[acyl-carrier-protein] dehydratase: YGS_C1P1581.
8. trans-Hex-2-enoyl-[acp] <=> Hexanoyl-[acp]. Hexanoyl-[acp] + NAD+ <=> trans-Hex-2-enoyl-[acp] + NADH + H+ (R04955, EC 1.3.1.9). Catalysed by enoyl-[acyl-carrier protein] reductase I: YGS_C1P3006, YGS_C2P0752; enoyl-[acyl-carrier protein] reductase II: YGS_C1P0062. Alternatively: Hexanoyl-[acp] + NADP+ <=> trans-Hex-2-enoyl-[acp] + NADPH + H+ (R04956, EC 1.3.1.10). Catalysed by enoyl-[acyl-carrier protein] reductase I: YGS_C1P3006, YGS_C2P0752.
9. Hexanoyl-[acp] + Malonyl-[acyl-carrier protein] <=> 3-Oxooctanoyl-[acp]. Hexanoyl-[acp] + Malonyl-[acyl-carrier protein] <=> 3-Oxooctanoyl-[acp] + CO2 + Acyl-carrier protein (R04957, EC 2.3.1.179). Catalysed by 3-oxoacyl-[acyl-carrier-protein] synthase II: YGS_C1P0461.
10. 3-Oxooctanoyl-[acp] <=> (3R)-3-Hydroxyoctanoyl-[acyl-carrier protein]. (3R)-3-Hydroxyoctanoyl-[acyl-carrier protein] + NADP+ <=> 3-Oxooctanoyl-[acp] + NADPH + H+ (R04536, EC 1.1.1.100). Catalysed by 3-oxoacyl-[acyl-carrier protein] reductase: YGS_C1P0458, YGS_C1P1164, YGS_C2P0758.
11. (3R)-3-Hydroxyoctanoyl-[acyl-carrier protein] <=> trans-Oct-2-enoyl-[acp]. (3R)-3-Hydroxyoctanoyl-[acyl-carrier protein] <=> trans-Oct-2-enoyl-[acp] + H2O (R04537, EC 4.2.1.59). Catalysed by 3-hydroxyacyl-[acyl-carrier-protein] dehydratase: YGS_C1P1581.
12. trans-Oct-2-enoyl-[acp] <=> Octanoyl-[acp]. Octanoyl-[acp] + NAD+ <=> trans-Oct-2-enoyl-[acp] + NADH + H+ (R04958, EC 1.3.1.9). Catalysed by enoyl-[acyl-carrier protein] reductase I: YGS_C1P3006, YGS_C2P0752; enoyl-[acyl-carrier protein] reductase II: YGS_C1P0062. Alternatively: Octanoyl-[acp] + NADP+ <=> trans-Oct-2-enoyl-[acp] + NADPH + H+ (R04959, EC 1.3.1.10). Catalysed by enoyl-[acyl-carrier protein] reductase I: YGS_C1P3006, YGS_C2P0752.
13. Octanoyl-[acp] + Malonyl-[acyl-carrier protein] <=> 3-Oxodecanoyl-[acp]. Octanoyl-[acp] + Malonyl-[acyl-carrier protein] <=> 3-Oxodecanoyl-[acp] + CO2 + Acyl-carrier protein (R04960, EC 2.3.1.179). Catalysed by 3-oxoacyl-[acyl-carrier-protein] synthase II: YGS_C1P0461.
14. 3-Oxodecanoyl-[acp] <=> (3R)-3-Hydroxydecanoyl-[acyl-carrier protein]. (3R)-3-Hydroxydecanoyl-[acyl-carrier protein] + NADP+ <=> 3-Oxodecanoyl-[acp] + NADPH (R04534, EC 1.1.1.100). Catalysed by 3-oxoacyl-[acyl-carrier protein] reductase: YGS_C1P0458, YGS_C1P1164, YGS_C2P0758.
15. (3R)-3-Hydroxydecanoyl-[acyl-carrier protein] <=> trans-Dec-2-enoyl-[acp]. (3R)-3-Hydroxydecanoyl-[acyl-carrier protein] <=> trans-Dec-2-enoyl-[acp] + H2O (R04535, EC 4.2.1.59). Catalysed by 3-hydroxyacyl-[acyl-carrier-protein] dehydratase: YGS_C1P1581.
16. trans-Dec-2-enoyl-[acp] <=> Decanoyl-[acp]. Decanoyl-[acp] + NAD+ <=> trans-Dec-2-enoyl-[acp] + NADH + H+ (R04961, EC 1.3.1.9). Catalysed by enoyl-[acyl-carrier protein] reductase I: YGS_C1P3006, YGS_C2P0752; enoyl-[acyl-carrier protein] reductase II: YGS_C1P0062. Alternatively: Decanoyl-[acp] + NADP+ <=> trans-Dec-2-enoyl-[acp] + NADPH + H+ (R04962, EC 1.3.1.10). Catalysed by enoyl-[acyl-carrier protein] reductase I: YGS_C1P3006, YGS_C2P0752.
17. Decanoyl-[acp] + Malonyl-[acyl-carrier protein] <=> 3-Oxododecanoyl-[acp]. Decanoyl-[acp] + Malonyl-[acyl-carrier protein] <=> 3-Oxododecanoyl-[acp] + CO2 + Acyl-carrier protein (R04963, EC 2.3.1.179). Catalysed by 3-oxoacyl-[acyl-carrier-protein] synthase II: YGS_C1P0461.
18. 3-Oxododecanoyl-[acp] <=> (3R)-3-Hydroxydodecanoyl-[acyl-carrier protein]. (3R)-3-Hydroxydodecanoyl-[acyl-carrier protein] + NADP+ <=> 3-Oxododecanoyl-[acp] + NADPH + H+ (R04964, EC 1.1.1.100). Catalysed by 3-oxoacyl-[acyl-carrier protein] reductase: YGS_C1P0458, YGS_C1P1164, YGS_C2P0758.
19. (3R)-3-Hydroxydodecanoyl-[acyl-carrier protein] <=> trans-Dodec-2-enoyl-[acp]. (3R)-3-Hydroxydodecanoyl-[acyl-carrier protein] <=> trans-Dodec-2-enoyl-[acp] + H2O (R04965, EC 4.2.1.59). Catalysed by 3-hydroxyacyl-[acyl-carrier-protein] dehydratase: YGS_C1P1581.
20. trans-Dodec-2-enoyl-[acp] <=> Dodecanoyl-[acyl-carrier protein]. Dodecanoyl-[acyl-carrier protein] + NAD+ <=> trans-Dodec-2-enoyl-[acp] + NADH + H+ (R04724, EC 1.3.1.9). Catalysed by enoyl-[acyl-carrier protein] reductase I: YGS_C1P3006, YGS_C2P0752; enoyl-[acyl-carrier protein] reductase II: YGS_C1P0062. Alternatively: Dodecanoyl-[acyl-carrier protein] + NADP+ <=> trans-Dodec-2-enoyl-[acp] + NADPH + H+ (R04725, EC 1.3.1.10). Catalysed by enoyl-[acyl-carrier protein] reductase I: YGS_C1P3006, YGS_C2P0752.
21. Dodecanoyl-[acyl-carrier protein] + Malonyl-[acyl-carrier protein] <=> 3-Oxotetradecanoyl-[acp]. Dodecanoyl-[acyl-carrier protein] + Malonyl-[acyl-carrier protein] <=> 3-Oxotetradecanoyl-[acp] + CO2 + Acyl-carrier protein (R04726, EC 2.3.1.179). Catalysed by 3-oxoacyl-[acyl-carrier-protein] synthase II: YGS_C1P0461.
22. 3-Oxotetradecanoyl-[acp] <=> (3R)-3-Hydroxytetradecanoyl-[acyl-carrier protein]. (3R)-3-Hydroxytetradecanoyl-[acyl-carrier protein] + NADP+ <=> 3-Oxotetradecanoyl-[acp] + NADPH + H+ (R04566, EC 1.1.1.100). Catalysed by 3-oxoacyl-[acyl-carrier protein] reductase: YGS_C1P0458, YGS_C1P1164, YGS_C2P0758.
23. (3R)-3-Hydroxytetradecanoyl-[acyl-carrier protein] <=> trans-Tetradec-2-enoyl-[acp]. (3R)-3-Hydroxytetradecanoyl-[acyl-carrier protein] <=> trans-Tetradec-2-enoyl-[acp] + H2O (R04568, EC 4.2.1.59). Catalysed by 3-hydroxyacyl-[acyl-carrier-protein] dehydratase: YGS_C1P1581.
24. trans-Tetradec-2-enoyl-[acp] <=> Tetradecanoyl-[acp]. Tetradecanoyl-[acp] + NAD+ <=> trans-Tetradec-2-enoyl-[acp] + NADH + H+ (R04966, EC 1.3.1.9). Catalysed by enoyl-[acyl-carrier protein] reductase I: YGS_C1P3006, YGS_C2P0752; enoyl-[acyl-carrier protein] reductase II: YGS_C1P0062. Alternatively: Tetradecanoyl-[acp] + NADP+ <=> trans-Tetradec-2-enoyl-[acp] + NADPH + H+ (R04967, EC 1.3.1.10). Catalysed by enoyl-[acyl-carrier protein] reductase I: YGS_C1P3006, YGS_C2P0752.
25. Tetradecanoyl-[acp] + Malonyl-[acyl-carrier protein] <=> 3-Oxohexadecanoyl-[acp]. Tetradecanoyl-[acp] + Malonyl-[acyl-carrier protein] <=> 3-Oxohexadecanoyl-[acp] + CO2 + Acyl-carrier protein (R04968, EC 2.3.1.179). Catalysed by 3-oxoacyl-[acyl-carrier-protein] synthase II: YGS_C1P0461.
26. 3-Oxohexadecanoyl-[acp] <=> (3R)-3-Hydroxypalmitoyl-[acyl-carrier protein]. (3R)-3-Hydroxypalmitoyl-[acyl-carrier protein] + NADP+ <=> 3-Oxohexadecanoyl-[acp] + NADPH + H+ (R04543, EC 1.1.1.100). Catalysed by 3-oxoacyl-[acyl-carrier protein] reductase: YGS_C1P0458, YGS_C1P1164, YGS_C2P0758.
27. (3R)-3-Hydroxypalmitoyl-[acyl-carrier protein] <=> trans-Hexadec-2-enoyl-[acp]. (3R)-3-Hydroxypalmitoyl-[acyl-carrier protein] <=> trans-Hexadec-2-enoyl-[acp] + H2O (R04544, EC 4.2.1.59). Catalysed by 3-hydroxyacyl-[acyl-carrier-protein] dehydratase: YGS_C1P1581.
28. trans-Hexadec-2-enoyl-[acp] <=> Hexadecanoyl-[acp]. Hexadecanoyl-[acp] + NAD+ <=> trans-Hexadec-2-enoyl-[acp] + NADH + H+ (R04969, EC 1.3.1.9). Catalysed by enoyl-[acyl-carrier protein] reductase I: YGS_C1P3006, YGS_C2P0752; enoyl-[acyl-carrier protein] reductase II: YGS_C1P0062. Alternatively: Hexadecanoyl-[acp] + NADP+ <=> trans-Hexadec-2-enoyl-[acp] + NADPH + H+ (R04970, EC 1.3.1.10). Catalysed by enoyl-[acyl-carrier protein] reductase I: YGS_C1P3006, YGS_C2P0752.

## beta-Oxidation (module M00087, complete in this genome)
1. Palmitoyl-CoA <=> trans-Hexadec-2-enoyl-CoA. Palmitoyl-CoA + FAD <=> trans-Hexadec-2-enoyl-CoA + FADH2 (R01279, EC 1.3.8.7). Catalysed by acyl-CoA dehydrogenase: YGS_C1P1319, YGS_C1P1373.
2. trans-Hexadec-2-enoyl-CoA <=> (S)-3-Hydroxyhexadecanoyl-CoA. (S)-3-Hydroxyhexadecanoyl-CoA <=> trans-Hexadec-2-enoyl-CoA + H2O (R04738, EC 4.2.1.17). Catalysed by enoyl-CoA hydratase: YGS_C1P0431, YGS_C2P1089; 3-hydroxyacyl-CoA dehydrogenase / enoyl-CoA hydratase / 3-hydroxybutyryl-CoA epimerase: YGS_C1P0425.
3. (S)-3-Hydroxyhexadecanoyl-CoA <=> 3-Oxopalmitoyl-CoA. (S)-3-Hydroxyhexadecanoyl-CoA + NAD+ <=> 3-Oxopalmitoyl-CoA + NADH + H+ (R04737, EC 1.1.1.35). Catalysed by 3-hydroxyacyl-CoA dehydrogenase / enoyl-CoA hydratase / 3-hydroxybutyryl-CoA epimerase: YGS_C1P0425; 3-hydroxyacyl-CoA dehydrogenase: YGS_C2P0706.
4. 3-Oxopalmitoyl-CoA <=> Tetradecanoyl-CoA + Acetyl-CoA. Tetradecanoyl-CoA + Acetyl-CoA <=> CoA + 3-Oxopalmitoyl-CoA (R03991, EC 2.3.1.16). Catalysed by acetyl-CoA acyltransferase: YGS_C1P1322, YGS_C2P0705.
5. Tetradecanoyl-CoA <=> trans-Tetradec-2-enoyl-CoA. Tetradecanoyl-CoA + FAD <=> trans-Tetradec-2-enoyl-CoA + FADH2 (R03990, EC 1.3.8.7). Catalysed by acyl-CoA dehydrogenase: YGS_C1P1319, YGS_C1P1373.
6. trans-Tetradec-2-enoyl-CoA <=> (S)-3-Hydroxytetradecanoyl-CoA. (S)-3-Hydroxytetradecanoyl-CoA <=> trans-Tetradec-2-enoyl-CoA + H2O (R04740, EC 4.2.1.17). Catalysed by enoyl-CoA hydratase: YGS_C1P0431, YGS_C2P1089; 3-hydroxyacyl-CoA dehydrogenase / enoyl-CoA hydratase / 3-hydroxybutyryl-CoA epimerase: YGS_C1P0425.
7. (S)-3-Hydroxytetradecanoyl-CoA <=> 3-Oxotetradecanoyl-CoA. (S)-3-Hydroxytetradecanoyl-CoA + NAD+ <=> 3-Oxotetradecanoyl-CoA + NADH (R04739, EC 1.1.1.35). Catalysed by 3-hydroxyacyl-CoA dehydrogenase / enoyl-CoA hydratase / 3-hydroxybutyryl-CoA epimerase: YGS_C1P0425; 3-hydroxyacyl-CoA dehydrogenase: YGS_C2P0706.
8. 3-Oxotetradecanoyl-CoA <=> Lauroyl-CoA + Acetyl-CoA. Lauroyl-CoA + Acetyl-CoA <=> CoA + 3-Oxotetradecanoyl-CoA (R03858, EC 2.3.1.16). Catalysed by acetyl-CoA acyltransferase: YGS_C1P1322, YGS_C2P0705.
9. Lauroyl-CoA <=> 2-trans-Dodecenoyl-CoA. Lauroyl-CoA + FAD <=> 2-trans-Dodecenoyl-CoA + FADH2 (R03857, EC 1.3.8.7). Catalysed by acyl-CoA dehydrogenase: YGS_C1P1319, YGS_C1P1373.
10. 2-trans-Dodecenoyl-CoA <=> (S)-3-Hydroxydodecanoyl-CoA. (S)-3-Hydroxydodecanoyl-CoA <=> 2-trans-Dodecenoyl-CoA + H2O (R04170, EC 4.2.1.17). Catalysed by enoyl-CoA hydratase: YGS_C1P0431, YGS_C2P1089; 3-hydroxyacyl-CoA dehydrogenase / enoyl-CoA hydratase / 3-hydroxybutyryl-CoA epimerase: YGS_C1P0425.
11. (S)-3-Hydroxydodecanoyl-CoA <=> 3-Oxododecanoyl-CoA. (S)-3-Hydroxydodecanoyl-CoA + NAD+ <=> 3-Oxododecanoyl-CoA + NADH + H+ (R04741, EC 1.1.1.35). Catalysed by 3-hydroxyacyl-CoA dehydrogenase / enoyl-CoA hydratase / 3-hydroxybutyryl-CoA epimerase: YGS_C1P0425; 3-hydroxyacyl-CoA dehydrogenase: YGS_C2P0706.
12. 3-Oxododecanoyl-CoA <=> Decanoyl-CoA + Acetyl-CoA. Decanoyl-CoA + Acetyl-CoA <=> CoA + 3-Oxododecanoyl-CoA (R04742, EC 2.3.1.16). Catalysed by acetyl-CoA acyltransferase: YGS_C1P1322, YGS_C2P0705.
13. Decanoyl-CoA <=> trans-Dec-2-enoyl-CoA. Decanoyl-CoA + FAD <=> trans-Dec-2-enoyl-CoA + FADH2 (R04754, EC 1.3.8.7). Catalysed by acyl-CoA dehydrogenase: YGS_C1P1319, YGS_C1P1373.
14. trans-Dec-2-enoyl-CoA <=> (S)-Hydroxydecanoyl-CoA. (S)-Hydroxydecanoyl-CoA <=> trans-Dec-2-enoyl-CoA + H2O (R04744, EC 4.2.1.17). Catalysed by enoyl-CoA hydratase: YGS_C1P0431, YGS_C2P1089; 3-hydroxyacyl-CoA dehydrogenase / enoyl-CoA hydratase / 3-hydroxybutyryl-CoA epimerase: YGS_C1P0425.
15. (S)-Hydroxydecanoyl-CoA <=> 3-Oxodecanoyl-CoA. (S)-Hydroxydecanoyl-CoA + NAD+ <=> 3-Oxodecanoyl-CoA + NADH + H+ (R04743, EC 1.1.1.35). Catalysed by 3-hydroxyacyl-CoA dehydrogenase: YGS_C2P0706.
16. 3-Oxodecanoyl-CoA <=> Octanoyl-CoA + Acetyl-CoA. Octanoyl-CoA + Acetyl-CoA <=> CoA + 3-Oxodecanoyl-CoA (R03778, EC 2.3.1.16). Catalysed by acetyl-CoA acyltransferase: YGS_C1P1322, YGS_C2P0705.
17. Octanoyl-CoA <=> trans-Oct-2-enoyl-CoA. Octanoyl-CoA + FAD <=> trans-Oct-2-enoyl-CoA + FADH2 (R03777, EC 1.3.8.7). Catalysed by acyl-CoA dehydrogenase: YGS_C1P1319, YGS_C1P1373.
18. trans-Oct-2-enoyl-CoA <=> (S)-3-Hydroxyoctanoyl-CoA. (S)-3-Hydroxyoctanoyl-CoA <=> trans-Oct-2-enoyl-CoA + H2O (R04746, EC 4.2.1.17). Catalysed by enoyl-CoA hydratase: YGS_C1P0431, YGS_C2P1089; 3-hydroxyacyl-CoA dehydrogenase / enoyl-CoA hydratase / 3-hydroxybutyryl-CoA epimerase: YGS_C1P0425.
19. (S)-3-Hydroxyoctanoyl-CoA <=> 3-Oxooctanoyl-CoA. (S)-3-Hydroxyoctanoyl-CoA + NAD+ <=> 3-Oxooctanoyl-CoA + NADH + H+ (R04745, EC 1.1.1.35). Catalysed by 3-hydroxyacyl-CoA dehydrogenase / enoyl-CoA hydratase / 3-hydroxybutyryl-CoA epimerase: YGS_C1P0425; 3-hydroxyacyl-CoA dehydrogenase: YGS_C2P0706.
20. 3-Oxooctanoyl-CoA <=> Hexanoyl-CoA + Acetyl-CoA. Hexanoyl-CoA + Acetyl-CoA <=> CoA + 3-Oxooctanoyl-CoA (R04747, EC 2.3.1.16). Catalysed by acetyl-CoA acyltransferase: YGS_C1P1322, YGS_C2P0705.
21. Hexanoyl-CoA <=> trans-Hex-2-enoyl-CoA. Hexanoyl-CoA + FAD <=> trans-Hex-2-enoyl-CoA + FADH2 (R04751, EC 1.3.8.7). Catalysed by acyl-CoA dehydrogenase: YGS_C1P1319, YGS_C1P1373.
22. trans-Hex-2-enoyl-CoA <=> (S)-Hydroxyhexanoyl-CoA. (S)-Hydroxyhexanoyl-CoA <=> trans-Hex-2-enoyl-CoA + H2O (R04749, EC 4.2.1.17). Catalysed by enoyl-CoA hydratase: YGS_C1P0431, YGS_C2P1089; 3-hydroxyacyl-CoA dehydrogenase / enoyl-CoA hydratase / 3-hydroxybutyryl-CoA epimerase: YGS_C1P0425.
23. (S)-Hydroxyhexanoyl-CoA <=> 3-Oxohexanoyl-CoA. (S)-Hydroxyhexanoyl-CoA + NAD+ <=> 3-Oxohexanoyl-CoA + NADH + H+ (R04748, EC 1.1.1.35). Catalysed by 3-hydroxyacyl-CoA dehydrogenase / enoyl-CoA hydratase / 3-hydroxybutyryl-CoA epimerase: YGS_C1P0425; 3-hydroxyacyl-CoA dehydrogenase: YGS_C2P0706.
24. 3-Oxohexanoyl-CoA <=> Butanoyl-CoA + Acetyl-CoA. Acetyl-CoA + Butanoyl-CoA <=> CoA + 3-Oxohexanoyl-CoA (R01177, EC 2.3.1.16, 2.3.1.9). Catalysed by acetyl-CoA C-acetyltransferase: YGS_C1P0426, YGS_C1P1101, YGS_C1P1322, YGS_C2P1011; acetyl-CoA acyltransferase: YGS_C1P1322, YGS_C2P0705.
25. Butanoyl-CoA <=> Crotonoyl-CoA. Butanoyl-CoA + FAD <=> FADH2 + Crotonoyl-CoA (R01175, EC 1.3.8.7). Catalysed by acyl-CoA dehydrogenase: YGS_C1P1319, YGS_C1P1373.
26. Crotonoyl-CoA <=> (S)-3-Hydroxybutanoyl-CoA. (S)-3-Hydroxybutanoyl-CoA <=> Crotonoyl-CoA + H2O (R03026, EC 4.2.1.17). Catalysed by enoyl-CoA hydratase: YGS_C1P0431, YGS_C2P1089; 3-hydroxyacyl-CoA dehydrogenase / enoyl-CoA hydratase / 3-hydroxybutyryl-CoA epimerase: YGS_C1P0425.
27. (S)-3-Hydroxybutanoyl-CoA <=> Acetoacetyl-CoA. (S)-3-Hydroxybutanoyl-CoA + NAD+ <=> Acetoacetyl-CoA + NADH + H+ (R01975, EC 1.1.1.35). Catalysed by 3-hydroxyacyl-CoA dehydrogenase / enoyl-CoA hydratase / 3-hydroxybutyryl-CoA epimerase: YGS_C1P0425; 3-hydroxyacyl-CoA dehydrogenase: YGS_C2P0706.
28. Acetoacetyl-CoA <=> Acetyl-CoA. 2 Acetyl-CoA <=> CoA + Acetoacetyl-CoA (R00238, EC 2.3.1.16, 2.3.1.9). Catalysed by acetyl-CoA C-acetyltransferase: YGS_C1P0426, YGS_C1P1101, YGS_C1P1322, YGS_C2P1011; acetyl-CoA acyltransferase: YGS_C1P1322, YGS_C2P0705.

## Citrate cycle (TCA cycle, Krebs cycle) (module M00009, complete in this genome)
1. Acetyl-CoA + Oxaloacetate <=> Citrate. Citrate + CoA <=> Acetyl-CoA + H2O + Oxaloacetate (R00351, EC 2.3.3.1). Catalysed by citrate synthase: YGS_C1P1206.
2. Citrate <=> Isocitrate. Citrate <=> cis-Aconitate + H2O (R01325, EC 4.2.1.3). Catalysed by aconitate hydratase: YGS_C1P1486; aconitate hydratase 2 / 2-methylisocitrate dehydratase: YGS_C1P1487. Then: Isocitrate <=> cis-Aconitate + H2O (R01900, EC 4.2.1.3). Catalysed by aconitate hydratase: YGS_C1P1486; aconitate hydratase 2 / 2-methylisocitrate dehydratase: YGS_C1P1487. Alternatively: Citrate <=> Isocitrate (R01324, EC 4.2.1.3). Catalysed by aconitate hydratase: YGS_C1P1486; aconitate hydratase 2 / 2-methylisocitrate dehydratase: YGS_C1P1487.
3. Isocitrate <=> 2-Oxoglutarate. Isocitrate + NADP+ <=> Oxalosuccinate + NADPH + H+ (R01899, EC 1.1.1.42). Catalysed by isocitrate dehydrogenase: YGS_C1P1596. Then: Oxalosuccinate <=> 2-Oxoglutarate + CO2 (R00268, EC 1.1.1.42). Catalysed by isocitrate dehydrogenase: YGS_C1P1596. Alternatively: Isocitrate + NADP+ <=> 2-Oxoglutarate + CO2 + NADPH + H+ (R00267, EC 1.1.1.42). Catalysed by isocitrate dehydrogenase: YGS_C1P1596.
4. 2-Oxoglutarate + Enzyme N6-(lipoyl)lysine => [Dihydrolipoyllysine-residue succinyltransferase] S-succinyldihydrolipoyllysine. 2-Oxoglutarate + Thiamin diphosphate <=> 3-Carboxy-1-hydroxypropyl-ThPP + CO2 (R00621, EC 1.2.4.2). Catalysed by 2-oxoglutarate dehydrogenase E1 component: YGS_C1P0319. Then: 3-Carboxy-1-hydroxypropyl-ThPP + Enzyme N6-(lipoyl)lysine <=> [Dihydrolipoyllysine-residue succinyltransferase] S-succinyldihydrolipoyllysine + Thiamin diphosphate (R03316, EC 1.2.4.2). Catalysed by 2-oxoglutarate dehydrogenase E1 component: YGS_C1P0319. Alternatively: 2-Oxoglutarate + Enzyme N6-(lipoyl)lysine <=> [Dihydrolipoyllysine-residue succinyltransferase] S-succinyldihydrolipoyllysine + CO2 (R01700, EC 1.2.4.2). Catalysed by 2-oxoglutarate dehydrogenase E1 component: YGS_C1P0319.
5. [Dihydrolipoyllysine-residue succinyltransferase] S-succinyldihydrolipoyllysine => Succinyl-CoA + Enzyme N6-(dihydrolipoyl)lysine. Succinyl-CoA + Enzyme N6-(dihydrolipoyl)lysine <=> CoA + [Dihydrolipoyllysine-residue succinyltransferase] S-succinyldihydrolipoyllysine (R02570, EC 2.3.1.61). Catalysed by 2-oxoglutarate dehydrogenase E2 component (dihydrolipoamide succinyltransferase): YGS_C1P0320.
6. Enzyme N6-(dihydrolipoyl)lysine <=> Enzyme N6-(lipoyl)lysine. Enzyme N6-(dihydrolipoyl)lysine + NAD+ <=> Enzyme N6-(lipoyl)lysine + NADH + H+ (R07618, EC 1.8.1.4). Catalysed by dihydrolipoyl dehydrogenase: YGS_C1P0322, YGS_C1P0942.
7. Succinyl-CoA <=> Succinate. ATP + Succinate + CoA <=> ADP + Orthophosphate + Succinyl-CoA (R00405, EC 6.2.1.5). Catalysed by succinyl-CoA synthetase alpha subunit: YGS_C1P0318; succinyl-CoA synthetase beta subunit: YGS_C1P1617. Alternatively: Succinyl-CoA + Acetate <=> Acetyl-CoA + Succinate (R10343, EC 2.8.3.18). Catalysed by succinyl-CoA:acetate CoA-transferase: YGS_C1P2197.
8. Succinate <=> Fumarate. Quinone + Succinate <=> Hydroquinone + Fumarate (R02164, EC 1.3.5.1). Catalysed by succinate dehydrogenase flavoprotein subunit: YGS_C1P1870; succinate dehydrogenase iron-sulfur subunit: YGS_C1P0313; succinate dehydrogenase cytochrome b subunit: YGS_C1P1872; succinate dehydrogenase membrane anchor subunit: YGS_C1P1871.
9. Fumarate <=> (S)-Malate. (S)-Malate <=> Fumarate + H2O (R01082, EC 4.2.1.2). Catalysed by fumarate hydratase, class I: YGS_C1P2414; fumarate hydratase, class II: YGS_C1P3021.
10. (S)-Malate <=> Oxaloacetate. (S)-Malate + NAD+ <=> Oxaloacetate + NADH + H+ (R00342, EC 1.1.1.37). Catalysed by malate dehydrogenase: YGS_C1P0316. Alternatively: (S)-Malate + Quinone <=> Oxaloacetate + Hydroquinone (R00361, EC 1.1.5.4). Catalysed by malate dehydrogenase (quinone): YGS_C1P0854.

## De novo purine biosynthesis, PRPP + glutamine => IMP (module M00048, complete in this genome)
1. 5-Phospho-alpha-D-ribose 1-diphosphate + L-Glutamine <=> 5-Phosphoribosylamine. 5-Phosphoribosylamine + Diphosphate + L-Glutamate <=> L-Glutamine + 5-Phospho-alpha-D-ribose 1-diphosphate + H2O (R01072, EC 2.4.2.14). Catalysed by amidophosphoribosyltransferase: YGS_C1P1039.
2. 5-Phosphoribosylamine <=> 5'-Phosphoribosylglycinamide. ATP + 5-Phosphoribosylamine + Glycine <=> ADP + Orthophosphate + 5'-Phosphoribosylglycinamide (R04144, EC 6.3.4.13). Catalysed by phosphoribosylamine---glycine ligase: YGS_C1P2530.
3. 5'-Phosphoribosylglycinamide <=> 5'-Phosphoribosyl-N-formylglycinamide. 10-Formyltetrahydrofolate + 5'-Phosphoribosylglycinamide <=> Tetrahydrofolate + 5'-Phosphoribosyl-N-formylglycinamide (R04325, EC 2.1.2.2). Catalysed by phosphoribosylglycinamide formyltransferase 1: YGS_C1P2014. Alternatively: Formate + ATP + 5'-Phosphoribosylglycinamide <=> ADP + Orthophosphate + 5'-Phosphoribosyl-N-formylglycinamide (R06974, EC 6.3.1.21). Catalysed by phosphoribosylglycinamide formyltransferase 2: YGS_C1P1562.
4. 5'-Phosphoribosyl-N-formylglycinamide <=> 2-(Formamido)-N1-(5'-phosphoribosyl)acetamidine. ATP + 5'-Phosphoribosyl-N-formylglycinamide + L-Glutamine + H2O <=> ADP + Orthophosphate + 2-(Formamido)-N1-(5'-phosphoribosyl)acetamidine + L-Glutamate (R04463, EC 6.3.5.3). Catalysed by phosphoribosylformylglycinamidine synthase subunit PurS: YGS_C1P0906; phosphoribosylformylglycinamidine synthase subunit PurQ / glutaminase: YGS_C1P0905; phosphoribosylformylglycinamidine synthase subunit PurL: YGS_C1P1561.
5. 2-(Formamido)-N1-(5'-phosphoribosyl)acetamidine <=> Aminoimidazole ribotide. ATP + 2-(Formamido)-N1-(5'-phosphoribosyl)acetamidine <=> ADP + Orthophosphate + Aminoimidazole ribotide (R04208, EC 6.3.3.1). Catalysed by phosphoribosylformylglycinamidine cyclo-ligase: YGS_C1P2013.
6. Aminoimidazole ribotide <=> 5-Carboxyamino-1-(5-phospho-D-ribosyl)imidazole. ATP + Aminoimidazole ribotide + HCO3- <=> ADP + Orthophosphate + 5-Carboxyamino-1-(5-phospho-D-ribosyl)imidazole (R07404, EC 6.3.4.18). Catalysed by 5-(carboxyamino)imidazole ribonucleotide synthase: YGS_C1P1461.
7. 5-Carboxyamino-1-(5-phospho-D-ribosyl)imidazole <=> 1-(5-Phospho-D-ribosyl)-5-amino-4-imidazolecarboxylate (R07405, EC 5.4.99.18). Catalysed by 5-(carboxyamino)imidazole ribonucleotide mutase: YGS_C1P1462.
8. 1-(5-Phospho-D-ribosyl)-5-amino-4-imidazolecarboxylate <=> 1-(5'-Phosphoribosyl)-5-amino-4-(N-succinocarboxamide)-imidazole. ATP + 1-(5-Phospho-D-ribosyl)-5-amino-4-imidazolecarboxylate + L-Aspartate <=> ADP + Orthophosphate + 1-(5'-Phosphoribosyl)-5-amino-4-(N-succinocarboxamide)-imidazole (R04591, EC 6.3.2.6). Catalysed by phosphoribosylaminoimidazole-succinocarboxamide synthase: YGS_C1P0909.
9. 1-(5'-Phosphoribosyl)-5-amino-4-(N-succinocarboxamide)-imidazole <=> 1-(5'-Phosphoribosyl)-5-amino-4-imidazolecarboxamide. 1-(5'-Phosphoribosyl)-5-amino-4-(N-succinocarboxamide)-imidazole <=> Fumarate + 1-(5'-Phosphoribosyl)-5-amino-4-imidazolecarboxamide (R04559, EC 4.3.2.2). Catalysed by adenylosuccinate lyase: YGS_C2P1104.
10. 1-(5'-Phosphoribosyl)-5-amino-4-imidazolecarboxamide <=> 1-(5'-Phosphoribosyl)-5-formamido-4-imidazolecarboxamide. 10-Formyltetrahydrofolate + 1-(5'-Phosphoribosyl)-5-amino-4-imidazolecarboxamide <=> Tetrahydrofolate + 1-(5'-Phosphoribosyl)-5-formamido-4-imidazolecarboxamide (R04560, EC 2.1.2.3). Catalysed by phosphoribosylaminoimidazolecarboxamide formyltransferase / IMP cyclohydrolase: YGS_C1P2468.
11. 1-(5'-Phosphoribosyl)-5-formamido-4-imidazolecarboxamide <=> IMP. IMP + H2O <=> 1-(5'-Phosphoribosyl)-5-formamido-4-imidazolecarboxamide (R01127, EC 3.5.4.10). Catalysed by phosphoribosylaminoimidazolecarboxamide formyltransferase / IMP cyclohydrolase: YGS_C1P2468.

## Valine/isoleucine biosynthesis, pyruvate => valine / 2-oxobutanoate => isoleucine (module M00019, complete in this genome)
1. Pyruvate <=> (S)-2-Acetolactate. (S)-2-Acetolactate + CO2 <=> 2 Pyruvate (R00226, EC 2.2.1.6). Catalysed by acetolactate synthase I/II/III large subunit: YGS_C1P0602, YGS_C1P2762, YGS_C3P0030; acetolactate synthase I/III small subunit: YGS_C1P0600.
2. (S)-2-Acetolactate <=> 3-Hydroxy-3-methyl-2-oxobutanoic acid (R05071, EC 1.1.1.86). Catalysed by ketol-acid reductoisomerase: YGS_C1P0599.
3. 3-Hydroxy-3-methyl-2-oxobutanoic acid => (R)-2,3-Dihydroxy-3-methylbutanoate. (R)-2,3-Dihydroxy-3-methylbutanoate + NADP+ <=> 3-Hydroxy-3-methyl-2-oxobutanoic acid + NADPH + H+ (R04440, EC 1.1.1.86). Catalysed by ketol-acid reductoisomerase: YGS_C1P0599.
* Alternative to steps 2-3: (S)-2-Acetolactate => (R)-2,3-Dihydroxy-3-methylbutanoate. (R)-2,3-Dihydroxy-3-methylbutanoate + NADP+ <=> (S)-2-Acetolactate + NADPH + H+ (R04439, EC 1.1.1.86). Catalysed by ketol-acid reductoisomerase: YGS_C1P0599.
4. (R)-2,3-Dihydroxy-3-methylbutanoate <=> 3-Methyl-2-oxobutanoic acid. (R)-2,3-Dihydroxy-3-methylbutanoate <=> 3-Methyl-2-oxobutanoic acid + H2O (R04441, EC 4.2.1.9). Catalysed by dihydroxy-acid dehydratase: YGS_C1P1814.
5. 3-Methyl-2-oxobutanoic acid <=> L-Valine. L-Valine + 2-Oxoglutarate <=> 3-Methyl-2-oxobutanoic acid + L-Glutamate (R01214, EC 2.6.1.42). Catalysed by branched-chain amino acid aminotransferase: YGS_C1P2245.
6. New starting compound: 2-Oxobutanoate <=> (S)-2-Aceto-2-hydroxybutanoate. Pyruvate + 2-Oxobutanoate <=> (S)-2-Aceto-2-hydroxybutanoate + CO2 (R08648, EC 2.2.1.6). Catalysed by acetolactate synthase I/II/III large subunit: YGS_C1P0602, YGS_C1P2762, YGS_C3P0030; acetolactate synthase I/III small subunit: YGS_C1P0600.
7. (S)-2-Aceto-2-hydroxybutanoate <=> (R)-3-Hydroxy-3-methyl-2-oxopentanoate (R05069, EC 1.1.1.86). Catalysed by ketol-acid reductoisomerase: YGS_C1P0599.
8. (R)-3-Hydroxy-3-methyl-2-oxopentanoate => (R)-2,3-Dihydroxy-3-methylpentanoate. (R)-2,3-Dihydroxy-3-methylpentanoate + NADP+ <=> (R)-3-Hydroxy-3-methyl-2-oxopentanoate + NADPH + H+ (R05068, EC 1.1.1.86). Catalysed by ketol-acid reductoisomerase: YGS_C1P0599.
9. (R)-2,3-Dihydroxy-3-methylpentanoate <=> (S)-3-Methyl-2-oxopentanoic acid. (R)-2,3-Dihydroxy-3-methylpentanoate <=> (S)-3-Methyl-2-oxopentanoic acid + H2O (R05070, EC 4.2.1.9). Catalysed by dihydroxy-acid dehydratase: YGS_C1P1814.
10. (S)-3-Methyl-2-oxopentanoic acid <=> L-Isoleucine. L-Isoleucine + 2-Oxoglutarate <=> (S)-3-Methyl-2-oxopentanoic acid + L-Glutamate (R02199, EC 2.6.1.42). Catalysed by branched-chain amino acid aminotransferase: YGS_C1P2245.

## Histidine biosynthesis, PRPP => histidine (module M00026, complete in this genome)
1. 5-Phospho-alpha-D-ribose 1-diphosphate <=> 1-(5-Phospho-D-ribosyl)-ATP. 1-(5-Phospho-D-ribosyl)-ATP + Diphosphate <=> ATP + 5-Phospho-alpha-D-ribose 1-diphosphate (R01071, EC 2.4.2.17). Catalysed by ATP phosphoribosyltransferase: YGS_C1P2435.
2. 1-(5-Phospho-D-ribosyl)-ATP <=> Phosphoribosyl-AMP. 1-(5-Phospho-D-ribosyl)-ATP + H2O <=> Phosphoribosyl-AMP + Diphosphate (R04035, EC 3.6.1.31). Catalysed by phosphoribosyl-ATP pyrophosphohydrolase: YGS_C1P3057.
3. Phosphoribosyl-AMP <=> 5-(5-Phospho-D-ribosylaminoformimino)-1-(5-phosphoribosyl)-imidazole-4-carboxamide. Phosphoribosyl-AMP + H2O <=> 5-(5-Phospho-D-ribosylaminoformimino)-1-(5-phosphoribosyl)-imidazole-4-carboxamide (R04037, EC 3.5.4.19). Catalysed by phosphoribosyl-AMP cyclohydrolase: YGS_C1P0655.
4. 5-(5-Phospho-D-ribosylaminoformimino)-1-(5-phosphoribosyl)-imidazole-4-carboxamide <=> N-(5'-Phospho-D-1'-ribulosylformimino)-5-amino-1-(5''-phospho-D-ribosyl)-4-imidazolecarboxamide (R04640, EC 5.3.1.16). Catalysed by phosphoribosylformimino-5-aminoimidazole carboxamide ribotide isomerase: YGS_C1P3060.
5. N-(5'-Phospho-D-1'-ribulosylformimino)-5-amino-1-(5''-phospho-D-ribosyl)-4-imidazolecarboxamide <=> D-erythro-1-(Imidazol-4-yl)glycerol 3-phosphate. N-(5'-Phospho-D-1'-ribulosylformimino)-5-amino-1-(5''-phospho-D-ribosyl)-4-imidazolecarboxamide + L-Glutamine <=> D-erythro-1-(Imidazol-4-yl)glycerol 3-phosphate + 1-(5'-Phosphoribosyl)-5-amino-4-imidazolecarboxamide + L-Glutamate (R04558, EC 4.3.2.10). Catalysed by imidazole glycerol-phosphate synthase subunit HisF: YGS_C1P3059; imidazole glycerol-phosphate synthase subunit HisH: YGS_C1P3061.
6. D-erythro-1-(Imidazol-4-yl)glycerol 3-phosphate <=> 3-(Imidazol-4-yl)-2-oxopropyl phosphate. D-erythro-1-(Imidazol-4-yl)glycerol 3-phosphate <=> 3-(Imidazol-4-yl)-2-oxopropyl phosphate + H2O (R03457, EC 4.2.1.19). Catalysed by imidazoleglycerol-phosphate dehydratase: YGS_C1P3063.
7. 3-(Imidazol-4-yl)-2-oxopropyl phosphate <=> L-Histidinol phosphate. L-Histidinol phosphate + 2-Oxoglutarate <=> 3-(Imidazol-4-yl)-2-oxopropyl phosphate + L-Glutamate (R03243, EC 2.6.1.9). Catalysed by histidinol-phosphate aminotransferase: YGS_C1P0075, YGS_C1P0076, YGS_C1P1752, YGS_C1P1985, YGS_C1P2274.
8. L-Histidinol phosphate <=> L-Histidinol. L-Histidinol phosphate + H2O <=> L-Histidinol + Orthophosphate (R03013, EC 3.1.3.15). Catalysed by histidinol-phosphatase: YGS_C1P2491.
9. L-Histidinol <=> L-Histidinal. L-Histidinol + NAD+ <=> L-Histidinal + NADH + H+ (R03012, EC 1.1.1.23). Catalysed by histidinol dehydrogenase: YGS_C1P2434.
10. L-Histidinal <=> L-Histidine. L-Histidinal + H2O + NAD+ <=> L-Histidine + NADH + H+ (R01163, EC 1.1.1.23). Catalysed by histidinol dehydrogenase: YGS_C1P2434.

## Lysine biosynthesis, succinyl-DAP pathway, aspartate => lysine (module M00016, complete in this genome)
1. L-Aspartate <=> 4-Phospho-L-aspartate. ATP + L-Aspartate <=> ADP + 4-Phospho-L-aspartate (R00480, EC 2.7.2.4). Catalysed by aspartate kinase: YGS_C1P0061.
2. 4-Phospho-L-aspartate <=> L-Aspartate 4-semialdehyde. L-Aspartate 4-semialdehyde + Orthophosphate + NADP+ <=> 4-Phospho-L-aspartate + NADPH + H+ (R02291, EC 1.2.1.11). Catalysed by aspartate-semialdehyde dehydrogenase: YGS_C1P1111.
